AGORA2 Escherichia coli KTE107: Fructose and mannose metabolism
Organism: Escherichia coli KTE107
28 reactions and 48 genes.

1. ATP:D-allose 6-phosphotransferase
   D-Allose + ATP ⇌ ADP + D-Allose 6-phosphate + H+  (cytosol)
   Genes: WP_016245892.1

2. 2-O-alpha-mannosyl-6-phosphate-D-glycerate hydrolase
   H2O + 2(alpha-D-Mannosyl-6-phosphate)-D-glycerate ⇌ D-glycerate + D-Mannose 6-phosphate  (cytosol)
   Genes: WP_000648976.1

3. Mannose-6-Phosphate Isomerase, EC 5.3.1.8
   D-Mannose 6-phosphate ⇌ D-Fructose 6-phosphate  (cytosol)
   Genes: A1WS_RS11190 or A1WS_RS13245 or WP_001170683.1

4. ADP:D-fructose-6-phosphate 1-phosphotransferase
   ADP + D-Fructose 6-phosphate ⇌ AMP + D-Fructose 1,6-bisphosphate + H+  (cytosol)
   Genes: WP_000160872.1 or WP_001300603.1 or A1WS_RS02380

5. mannitol-1-phosphate 5-dehydrogenase, EC 1.1.1.17
   D-Mannitol 1-phosphate + NAD+ ⇌ D-Fructose 6-phosphate + H+ + NADH  (cytosol)
   Genes: (WP_071525045.1 or A1WS_RS03130 or WP_000645420.1 or WP_071597286.1 or WP_071528521.1 or WP_071524900.1) or (WP_071528521.1 or WP_071524900.1 or WP_071525045.1 or A1WS_RS03130 or WP_071597286.1 or WP_000645420.1)

6. sorbitol-6-phosphate dehydrogenase, EC 1.1.1.140
   NAD+ + D-Sorbitol 6-phosphate ⇌ D-Fructose 6-phosphate + H+ + NADH  (cytosol)
   Genes: A1WS_RS07685 or A1WS_RS07685

7. Phosphomannomutase, EC 5.4.2.8
   D-Mannose 1-phosphate ⇌ D-Mannose 6-phosphate  (cytosol)
   Genes: A1WS_RS11195

8. ATP:erythritol 4-phosphotransferase
   ATP + Erythritol ⇌ ADP + D-Erythritol 4-phosphate  (cytosol)
   Genes: A1WS_RS01535 or WP_000136788.1

9. Fructose-2, 6-Bisphosphate 2-Phosphatase, EC 3.1.3.46
   beta-D-fructofuranose 2,6-bisphosphate(4-) + H2O → D-Fructose 6-phosphate + phosphate  (cytosol)
   Genes: A1WS_RS19085

10. L-fucose isomerase, EC 5.3.1.25
   L-fucose ⇌ L-fuculose  (cytosol)
   Genes: WP_000724153.1 or A1WS_RS06970

11. L-fuculokinase, EC 2.7.1.51
   ATP + L-fuculose → ADP + L-Fuculose 1-phosphate + H+  (cytosol)
   Genes: WP_000808374.1 or A1WS_RS06965

12. L-fuculose 1-phosphate aldolase, EC 4.1.2.17
   L-Fuculose 1-phosphate ⇌ Dihydroxyacetone phosphate + (S)-lactaldehyde  (cytosol)
   Genes: A1WS_RS06980 or A1WS_RS05425

13. D-Fructose 1-Phosphate D-Glyceraldehyde-3-Phosphate-Lyase, EC 4.1.2.13
   D-Fructose 1-phosphate ⇌ Dihydroxyacetone phosphate + D-Glyceraldehyde  (cytosol)
   Genes: A1WS_RS06380 or WP_000440775.1

14. Rhamnulose-1-phosphate aldolase, EC 4.1.2.19
   L-Rhamnulose 1-phosphate ⇌ Dihydroxyacetone phosphate + (S)-lactaldehyde  (cytosol)
   Genes: A1WS_RS01650 or WP_016246444.1

15. Fucokinase, EC 2.7.1.52
   ATP + L-fucose → ADP + L-Fucose 1-phosphate + H+  (cytosol)
   Genes: A1WS_RS10600 or WP_000091263.1

16. Hexokinase (D-Mannose:ATP), EC 2.7.1.1, 2.7.1.7
   ATP + D-Mannose → ADP + H+ + D-Mannose 6-phosphate  (cytosol)

17. Mannose-1-Phosphate Guanylyltransferase (GDP), EC 2.7.7.22
   GDP + H+ + D-Mannose 1-phosphate → GDP-alpha-D-mannose(2-) + phosphate  (cytosol)
   Genes: A1WS_RS11190 or A1WS_RS11190

18. GDP-D-Mannose Dehydratase, EC 4.2.1.47
   GDP-alpha-D-mannose(2-) → GDP-4-dehydro-6-deoxy-alpha-D-mannose(2-) + H2O  (cytosol)
   Genes: WP_000048190.1 or A1WS_RS11170

19. GDP-L-Fucose Synthase, EC 1.1.1.271
   GDP-4-dehydro-6-deoxy-alpha-D-mannose(2-) + H+ + NADPH → GDP-L-fucose(2-) + NADP+  (cytosol)
   Genes: A1WS_RS11175

20. Alpha-galactosidase (EC 3.2.1.22)
   H2O + mannotriose (beta-1,4) ⇌ D-Galactose + Melibiose  (cytosol)
   Genes: A1WS_RS23265

21. mannitol 1 phosphatase
   H2O + D-Mannitol 1-phosphate → D-Mannitol + phosphate  (cytosol)
   Genes: A1WS_RS16615

22. L-rhamnose isomerase, EC 5.3.1.14
   L-Rhamnose ⇌ L-Rhamnulose  (cytosol)
   Genes: (A1WS_RS01645 or WP_001311268.1) or (A1WS_RS01645 or WP_001311268.1)

23. rhamnulokinase, EC 2.7.1.5
   ATP + L-Rhamnulose → ADP + H+ + L-Rhamnulose 1-phosphate  (cytosol)
   Genes: WP_016246445.1 or A1WS_RS01640

24. D-Sorbitol Dehydrogenase (D-Fructose Producing), EC 1.1.1.14, 1.1.1.15
   NAD+ + D-glucitol → D-Fructose + H+ + NADH  (cytosol)
   Genes: WP_016246217.1

25. Hexokinase (D-Fructose:ATP), EC 2.7.1.1, 2.7.1.4
   ATP + D-Fructose → ADP + D-Fructose 6-phosphate + H+  (cytosol)

26. Ketohexokinase, EC 2.7.1.3
   ATP + D-Fructose → ADP + D-Fructose 1-phosphate + H+  (cytosol)
   Genes: A1WS_RS01295

27. xylose isomerase, EC 5.3.1.5
   D-glucose ⇌ D-Fructose  (cytosol)
   Genes: (WP_001149592.1 or A1WS_RS03300) or (WP_000789986.1 or A1WS_RS23740)

28. salicylaldehyde:NAD+ oxidoreductase
   H2O + NAD+ + Salicylaldehyde ⇌ 2 H+ + NADH + Salicylic acid, o-Hydroxybenzoic acid  (cytosol)
   Genes: A1WS_RS03950 or WP_000799956.1

Genes: WP_016245892.1, WP_000160872.1, WP_001300603.1, A1WS_RS02380, WP_000648976.1, A1WS_RS01535, WP_000136788.1, A1WS_RS06380, WP_000440775.1, A1WS_RS19085, WP_000724153.1, A1WS_RS06970, WP_000808374.1, A1WS_RS06965, A1WS_RS06980, A1WS_RS05425, A1WS_RS10600, WP_000091263.1, A1WS_RS11175, WP_000048190.1, A1WS_RS11170, A1WS_RS01295, WP_071525045.1, A1WS_RS03130, WP_000645420.1, WP_071597286.1, WP_071528521.1, WP_071524900.1, A1WS_RS11190, A1WS_RS13245, WP_001170683.1, A1WS_RS23265, A1WS_RS16615, A1WS_RS11195, A1WS_RS01645, WP_001311268.1, WP_016246445.1, A1WS_RS01640, A1WS_RS01650, WP_016246444.1, WP_016246217.1, A1WS_RS07685, A1WS_RS03950, WP_000799956.1, WP_001149592.1, A1WS_RS03300, WP_000789986.1, A1WS_RS23740